Cell Wall/Membrane/Envelope Metabolism in an organism or community that the file does not name
Subsystem of SRR9220600.asm1 (Gibbons-Lab/2021_microbiome_course_data), a genome-scale metabolic model of an organism or community that the file does not name. It holds 3 reactions and 3 genes.
The model file names no subsystems; reactions are grouped by the subsystem or pathway that their identifiers have in BiGG, VMH, KEGG or MetaCyc, so a group may be only a fragment of its pathway.

1. Myo-inositol 1-phosphatase (MI1PP_1)
   H2O + 1D-myo-Inositol 1-phosphate -> Myo-Inositol + Phosphate  (cytosol)
   Genes: k141_63_127

2. UDP-N-acetylglucosamine diphosphorylase (UAGDP_1)
   N-Acetyl-D-glucosamine 1-phosphate + UTP + H+ -> Diphosphate + UDP-N-acetyl-D-glucosamine  (cytosol)
   Genes: k141_36_126

3. UDP-N-acetylglucosamine 1-carboxyvinyltransferase (UAGCVT_1)
   Phosphoenolpyruvate + UDP-N-acetyl-D-glucosamine -> Phosphate + UDP-N-acetyl-3-O-(1-carboxyvinyl)-D-glucosamine  (cytosol)
   Genes: k141_115_104

Genes: k141_63_127, k141_115_104, k141_36_126